Nucleotide interconversion in Escherichia coli O121 H19 str MT 2
Subsystem of AGORA2 Escherichia coli O121 H19 str MT 2, a genome-scale metabolic model of Escherichia coli O121 H19 str MT 2, version 2.01. It holds 77 reactions and 47 genes.

- 2,3-cyclic UMP(1-) + H2O => 3-UMP(2-) + H+ in the cytosol. 2,3-Cyclic UMP 3-nucleotidohydrolase (EC 3.1.4.16), encoded by KES_RS0122335. MetaNetX MNXR34.
- 2,3-Cyclic CMP + H2O => 3-cmp + H+ in the cytosol. 2,3-Cyclic CMP 3-nucleotidohydrolase (EC 3.1.4.16), encoded by KES_RS0122335. MetaNetX MNXR35.
- 2,3-Cyclic AMP + H2O => 3-AMP(2-) + H+ in the cytosol. 2,3-Cyclic AMP 3-nucleotidohydrolase (EC 3.1.4.16), encoded by KES_RS0122335. MetaNetX MNXR36.
- 2,3-Cyclic GMP + H2O => 3-GMP + H+ in the cytosol. 2,3-Cyclic GMP 3-nucleotidohydrolase (EC 3.1.4.16), encoded by KES_RS0122335. MetaNetX MNXR37.
- AMP + ATP <=> 2 ADP in the cytosol. Adenylate Kinase (EC 2.7.4.3), encoded by 1078031.3.283_17.peg. Rhea 12976; KEGG R00127; MetaNetX MNXR95450.
- AMP + triphosphate(5-) <=> ADP + Diphosphate in the cytosol. adenylate kinase (Inorganic triphosphate) (EC 2.7.4.3), encoded by KES_RS0101410. MetaNetX MNXR480.
- AMP + GTP <=> ADP + GDP in the cytosol. Adentylate Kinase (GTP) (EC 2.7.4.10, 2.7.4.4), encoded by 1078031.3.283_17.peg. MetaNetX MNXR95452.
- ATP => 3,5-cyclic AMP(1-) + Diphosphate in the cytosol. Adenylate Cyclase (EC 4.6.1.1), encoded by (KES_RS0100245 or KES_RS0119340) or (KES_RS0100245 or KES_RS0119340). Rhea 15392; KEGG R00089; MetaNetX MNXR95444.
- ADPribose + H2O => AMP + 2 H+ + alpha-D-Ribose 5-phosphate in the cytosol. ADPribose Diphosphatase (EC 3.6.1.13), encoded by KES_RS0119240. MetaNetX MNXR95480.
- AMP + H2O => Adenine + alpha-D-Ribose 5-phosphate in the cytosol. AMP nucleosidase (EC 3.2.2.4), encoded by KES_RS0117765. MetaNetX MNXR68363.
- Adenine + H2O + H+ => Hypoxanthine + Ammonium in the cytosol. adenine deaminase (EC 3.5.4.2), encoded by KES_RS0114500. Rhea 23691; KEGG R01244; MetaNetX MNXR95443.
- H2O + Hypoxanthine + NAD+ => H+ + NADH + Xanthine in the cytosol. hypoxanthine dehydrogenase (EC 1.17.1.4), encoded by KES_RS0111080 or KES_RS0112310 or KES_RS0112315 or KES_RS0112320. Rhea 24673; KEGG R01768; MetaNetX MNXR100747.
- phosphate + xanthosine <=> alpha-D-Ribose 1-phosphate + Xanthine in the cytosol. Purine-Nucleoside Phosphorylase (Xanthosine) (EC 2.4.2.-, 2.4.2.1), encoded by KES_RS0107310. Rhea 27641; KEGG R02297; MetaNetX MNXR103349.
- Adenosine + phosphate <=> Adenine + alpha-D-Ribose 1-phosphate in the cytosol. Purine-Nucleoside Phosphorylase (Adenosine) (EC 2.4.2.1), encoded by KES_RS0107310. Rhea 27645; KEGG R01561; MetaNetX MNXR103343.
- P(1),P(4)-bis(5-adenosyl) tetraphosphate(4-) + H2O => 2 ADP + 2 H+ in the cytosol. Ap4A hydrolase (EC 3.6.1.41), encoded by KES_RS0106970. MetaNetX MNXR734.
- H2O + adenosine 3,5-bismonophosphate(4-) => AMP + phosphate in the cytosol. 3, 5-Bisphosphate Nucleotidase (EC 3.1.3.7, 3.1.3.97), encoded by KES_RS0122330. Rhea 10043; KEGG R00188; MetaNetX MNXR96321.
- ATP + Cytidine => ADP + CMP + H+ in the cytosol. ATPcytidine 5-Phosphotransferase (EC 2.7.1.213, 2.7.1.48), encoded by KES_RS0118270. Rhea 24677; KEGG R00513; MetaNetX MNXR97041.
- Cytidine + GTP => CMP + GDP + H+ in the cytosol. cytidine kinase (GTP) (EC 2.7.1.213, 2.7.1.48), encoded by KES_RS0118270. Rhea 28165; KEGG R00517; MetaNetX MNXR97042.
- ATP + CMP <=> ADP + CDP in the cytosol. Cytidylate Kinase (CMP) (EC 2.7.4.14, 2.7.4.25), encoded by KES_RS0109900. Rhea 11603; KEGG R00512; MetaNetX MNXR97047.
- AMP + CTP <=> ADP + CDP in the cytosol. adenylate kinase (CTP), encoded by 1078031.3.283_17.peg.
- ATP + CDP <=> ADP + CTP in the cytosol. Nucleoside-Diphosphate Kinase (ATP:CDP) (EC 2.7.4.6), encoded by KES_RS0109195. Rhea 25240; KEGG R00570; MetaNetX MNXR101936.
- CTP + H2O + H+ => Ammonium + UTP in the cytosol. dCTP deaminase (EC 3.5.4.13), encoded by KES_RS0118265. MetaNetX MNXR82167.
- ATP + Ammonium + UTP => ADP + CTP + 2 H+ + phosphate in the cytosol. CTP Synthase (NH3) (EC 6.3.4.2), encoded by KES_RS0111965. Rhea 16600; KEGG R00571; MetaNetX MNXR96944.
- CTP + Reduced thioredoxin => dCTP + H2O + Oxidized thioredoxin in the cytosol. ribonucleoside-triphosphate reductase (CTP) (EC 1.17.4.2), encoded by KES_RS0122235. KEGG R02022; MetaNetX MNXR104076.
- AMP + dCTP <=> ADP + dCDP in the cytosol. adenylate kinase (dCTP), encoded by 1078031.3.283_17.peg.
- ATP + dCMP <=> ADP + dCDP in the cytosol. Cytidylate Kinase (dCMP) (EC 2.7.4.13, 2.7.4.14, 2.7.4.25), encoded by KES_RS0109900. Rhea 25097; KEGG R01665; MetaNetX MNXR97053.
- ATP + dCDP <=> ADP + dCTP in the cytosol. Nucleoside-Diphosphate Kinase (ATP:dCDP) (EC 2.7.4.6), encoded by KES_RS0109195. Rhea 27681; KEGG R02326; MetaNetX MNXR101939.
- dCTP + H2O + H+ => dUTP + Ammonium in the cytosol. dCTP deaminase (EC 3.5.4.13), encoded by KES_RS0118265. Rhea 22683; KEGG R02325; MetaNetX MNXR97201.
- AMP + dUTP <=> ADP + dUDP in the cytosol. adenylate kinase (dUTP), encoded by 1078031.3.283_17.peg.
- ATP + dUDP <=> ADP + dUTP in the cytosol. Nucleoside-Diphosphate Kinase (ATP:dUDP) (EC 2.7.4.6), encoded by KES_RS0109195. Rhea 28585; KEGG R02331; MetaNetX MNXR101938.
- Cytidine + UTP => CMP + H+ + UDP in the cytosol. UTPcytidine 5-phosphotransferase (EC 2.7.1.48), encoded by KES_RS0118270. MetaNetX MNXR73672.
- ATP + UDP <=> ADP + UTP in the cytosol. Nucleoside-Diphosphate Kinase (ATP:UDP) (EC 2.7.4.6), encoded by 1078031.3.1870_16.peg. Rhea 25101; KEGG R00156; MetaNetX MNXR101935.
- Reduced thioredoxin + UTP => dUTP + H2O + Oxidized thioredoxin in the cytosol. ribonucleoside-triphosphate reductase (UTP) (EC 1.17.4.2), encoded by KES_RS0122235. KEGG R02023; MetaNetX MNXR104079.
- AMP + UTP <=> ADP + UDP in the cytosol. Uridine triphosphate:AMP phosphotransferase (EC 2.7.4.10), encoded by 1078031.3.283_17.peg. MetaNetX MNXR73615.
- CDP + Reduced thioredoxin => dCDP + H2O + Oxidized thioredoxin in the cytosol. Ribonucleoside-Diphosphate Reductase (CDP) (EC 1.17.4.1), encoded by KES_RS0106195 or (KES_RS0124760 and KES_RS0124750 and KES_RS0124755) or KES_RS0106190. KEGG R02024; MetaNetX MNXR104064.
- ATP + dGMP <=> ADP + dGDP in the cytosol. Deoxyguanylate Kinase (dGMP:ATP) (EC 2.7.4.12, 2.7.4.13, 2.7.4.8), encoded by KES_RS0114395 or KES_RS0110255. Rhea 12700; KEGG R02090; MetaNetX MNXR97320.
- AMP + dGTP <=> ADP + dGDP in the cytosol. adenylate kinase (dGTP), encoded by 1078031.3.283_17.peg.
- ATP + dGDP <=> ADP + dGTP in the cytosol. Nucleoside-Diphosphate Kinase (ATP:dGDP) (EC 2.7.4.6), encoded by KES_RS0109195. Rhea 27693; KEGG R01857; MetaNetX MNXR96118.
- ATP + Deoxyuridine => ADP + dUMP + H+ in the cytosol. Deoxyuridine Kinase (ATP:Deoxyuridine) (EC 2.7.1.145, 2.7.1.21), encoded by KES_RS0126515. Rhea 28209; KEGG R02099; MetaNetX MNXR97817.
- dUMP + 5,10-Methylenetetrahydrofolate => 7,8-Dihydrofolate + dTMP in the cytosol. Thymidylate Synthase (EC 2.1.1.45), encoded by 1078031.3.2465_20.peg. KEGG R02101; MetaNetX MNXR104889.
- ATP + dTMP => ADP + dTDP in the cytosol. DTMP Kinase (EC 2.7.4.12, 2.7.4.13, 2.7.4.9), encoded by KES_RS0120125. Rhea 13520; KEGG R02094; MetaNetX MNXR97804.
- AMP + dTTP <=> ADP + dTDP in the cytosol. adenylate kinase (dTTP), encoded by 1078031.3.283_17.peg.
- ATP + dTDP <=> ADP + dTTP in the cytosol. Nucleoside-Diphosphate Kinase (ATP:dTDP) (EC 2.7.4.6), encoded by KES_RS0109195. Rhea 27685; KEGG R02093; MetaNetX MNXR101937.
- Deoxyuridine + phosphate <=> 2-Deoxy-D-ribose 1-phosphate + uracil in the cytosol. Deoxyuridine Phosphorylase (EC 2.4.2.1, 2.4.2.2, 2.4.2.3, 2.4.2.4), encoded by KES_RS0107310. Rhea 22827; KEGG R02484; MetaNetX MNXR97818.
- Guanosine 3-diphosphate 5-triphosphate + H2O => H+ + phosphate + Guanosine 3,5-bis(diphosphate) in the cytosol. guanosine-5-triphosphate,3-diphosphate diphosphatase (EC 3.6.1.40), encoded by KES_RS0100385. MetaNetX MNXR69191.
- H2O + Guanosine 3,5-bis(diphosphate) => GDP + Diphosphate in the cytosol. guanosine-3,5-bis(diphosphate) 3-diphosphatase (EC 3.1.7.2), encoded by KES_RS0114405 or KES_RS0111985. MetaNetX MNXR69771.
- H2O + Inosine => Hypoxanthine + D-ribose in the cytosol. Inosine hydrolase (EC 3.2.2.8), encoded by KES_RS0105840 or KES_RS0107070. MetaNetX MNXR69281.
- ATP + GDP <=> ADP + GTP in the cytosol. Nucleoside-Diphosphate Kinase (ATP:GDP) (EC 2.7.4.6), encoded by KES_RS0109195. Rhea 27689; KEGG R00330; MetaNetX MNXR96119.
- dAMP(2-) + H2O => 2-deoxyadenosine + phosphate in the cytosol. 5-Nucleotidase (dAMP) (EC 3.1.3.5, 3.1.3.89), encoded by KES_RS0101440. Rhea 29374; KEGG R02088; MetaNetX MNXR102036.
- 2-deoxyadenosine + H2O + H+ => Deoxyinosine + Ammonium in the cytosol. Deoxyadenosine Deaminase (EC 3.5.4.4), encoded by KES_RS0102650. Rhea 28193; KEGG R02556; MetaNetX MNXR97076.
- AMP + H2O => Adenosine + phosphate in the cytosol. 5-Nucleotidase (AMP) (EC 3.1.3.5), encoded by KES_RS0101440. Rhea 29378; KEGG R00183; MetaNetX MNXR102037.
- dGMP + H2O => Deoxyguanosine + phosphate in the cytosol. 5-Nucleotidase (dGMP) (EC 3.1.3.5, 3.1.3.89), encoded by KES_RS0101440. Rhea 29382; KEGG R01968; MetaNetX MNXR102038.
- ADP + Reduced thioredoxin => dADP + H2O + Oxidized thioredoxin in the cytosol. Ribonucleoside-Diphosphate Reductase (ADP) (EC 1.17.4.1), encoded by KES_RS0106195 or (KES_RS0124760 and KES_RS0124755 and KES_RS0124750) or KES_RS0106190. KEGG R02017; MetaNetX MNXR104060.
- AMP + dATP <=> ADP + dADP in the cytosol. adenylate kinase (dATP), encoded by 1078031.3.283_17.peg.
- dATP + GMP <=> dADP + GDP in the cytosol. guanylate kinase (GMPdATP) (EC 2.7.4.8), encoded by KES_RS0114395 or KES_RS0110255. MetaNetX MNXR69139.
- ATP + dADP <=> ADP + dATP in the cytosol. Nucleoside-Diphosphate Kinase (ATP:dADP) (EC 2.7.4.6), encoded by KES_RS0109195. Rhea 27677; KEGG R01137; MetaNetX MNXR101940.
- ATP + dAMP(2-) <=> ADP + dADP in the cytosol. ATP:AMP Phosphotransferase Ec:2.7.4.11, encoded by KES_RS0101410. MetaNetX MNXR68634.
- GDP + Reduced thioredoxin => dGDP + H2O + Oxidized thioredoxin in the cytosol. Ribonucleoside-Diphosphate Reductase (GDP) (EC 1.17.4.1), encoded by KES_RS0106195 or (KES_RS0124755 and KES_RS0124750 and KES_RS0124760) or KES_RS0106190. KEGG R02019; MetaNetX MNXR104062.
- Reduced thioredoxin + UDP => dUDP + H2O + Oxidized thioredoxin in the cytosol. Ribonucleoside-Diphosphate Reductase (UDP) (EC 1.17.4.1), encoded by KES_RS0106195 or (KES_RS0124760 and KES_RS0124750 and KES_RS0124755) or KES_RS0106190. KEGG R02018; MetaNetX MNXR104066.
- ATP + Reduced thioredoxin => dATP + H2O + Oxidized thioredoxin in the cytosol. ribonucleoside-triphosphate reductase (ATP) (EC 1.17.4.2), encoded by KES_RS0122235. KEGG R02014; MetaNetX MNXR104070.
- GTP + Reduced thioredoxin => dGTP + H2O + Oxidized thioredoxin in the cytosol. ribonucleoside-triphosphate reductase (GTP) (EC 1.17.4.2), encoded by KES_RS0122235. KEGG R02020; MetaNetX MNXR104073.
- ATP + H+ + sulfate => 5-adenylyl sulfate(2-) + Diphosphate in the cytosol. Sulfate Adenylyltransferase (EC 2.7.7.4), encoded by 1078031.3.4813_9.peg or 1078031.3.4814_10.peg. KEGG R00529; MetaNetX MNXR104240.
- 5-adenylyl sulfate(2-) + ATP => ADP + H+ + Phosphoadenosine phosphosulfate in the cytosol. Adenylyl-Sulfate Kinase (EC 2.7.1.25), encoded by 1078031.3.4812.peg. Rhea 24155; KEGG R00509; MetaNetX MNXR95159.
- ATP + Thymidine => ADP + dTMP + H+ in the cytosol. Thymidine Kinase (ATP:Thymidine) (EC 2.7.1.145, 2.7.1.21), encoded by KES_RS0126515. KEGG R01567; MetaNetX MNXR104885.
- ATP + UMP <=> ADP + UDP in the cytosol. UMP Kinase (EC 2.7.4.14, 2.7.4.22, 2.7.4.4), no gene assigned. KEGG R00158; MetaNetX MNXR105118.
- L-aspartate + GTP + IMP => N6-(1,2-Dicarboxyethyl)-AMP + GDP + 2 H+ + phosphate in the cytosol. Adenylosuccinate Synthase (EC 6.3.4.4), encoded by 1078031.3.4341.peg. Rhea 15756; KEGG R01135; MetaNetX MNXR95495.
- Cytidine + ITP(3-) => CMP + H+ + IDP(3-) in the cytosol. ITPcytidine 5-phosphotransferase (EC 2.7.4.14), encoded by KES_RS0109900. MetaNetX MNXR73711.
- ATP + IDP(3-) <=> ADP + ITP(3-) in the cytosol. Nucleoside-Diphosphate Kinase (ATP:IDP) (EC 2.7.4.6), encoded by KES_RS0109195. Rhea 30350; KEGG R00722; MetaNetX MNXR101941.
- ATP + GMP <=> ADP + GDP in the cytosol. Guanylate Kinase (GMP:ATP) (EC 2.7.4.8), encoded by KES_RS0110255 or KES_RS0114395. Rhea 20783; KEGG R00332; MetaNetX MNXR100144.
- GMP + 2 H+ + NADPH => IMP + NADP+ + Ammonium in the cytosol. GMP Reductase (EC 1.7.1.7), encoded by 1078031.3.1365.peg. Rhea 17188; KEGG R01134; MetaNetX MNXR100382.
- H2O + IMP + NAD+ => H+ + NADH + Xanthosine 5-phosphate in the cytosol. IMP Dehydrogenase (EC 1.1.1.205), encoded by 1078031.3.1859_19.peg. Rhea 11711; KEGG R01130; MetaNetX MNXR100830.
- ATP + L-glutamine + H2O + Xanthosine 5-phosphate => AMP + L-glutamate + GMP + 2 H+ + Diphosphate in the cytosol. GMP Synthase (EC 6.3.5.2), encoded by 1078031.3.1860_17.peg. Rhea 11683; KEGG R01231; MetaNetX MNXR100384.
- GMP + H2O => Guanosine + phosphate in the cytosol. 5-Nucleotidase (GMP) (EC 3.1.3.5), encoded by KES_RS0101440. Rhea 27717; KEGG R01227; MetaNetX MNXR100381.
- Guanosine + H2O => Guanine + D-ribose in the cytosol. Guanosine ribohydrolase (EC 3.2.2.1), encoded by KES_RS0105840 or KES_RS0107070. MetaNetX MNXR69180.
- ATP + Guanosine => ADP + GMP + H+ in the cytosol. guanosine kinase (EC 2.7.1.73), encoded by KES_RS0101425. MetaNetX MNXR2817.
- H2O + Xanthosine 5-phosphate => phosphate + xanthosine in the cytosol. 5-Nucleotidase (XMP) (EC 3.1.3.5), encoded by KES_RS0101440. Rhea 28533; KEGG R02719; MetaNetX MNXR102029.
- H2O + xanthosine => D-ribose + Xanthine in the cytosol. Xanthosine hydrolase (EC 3.2.2.8), encoded by KES_RS0105840 or KES_RS0107070. MetaNetX MNXR70077.